Pyrimidine metabolism in Bifidobacterium animalis (metagenomic species pangenome msp_0916)
Subsystem of Gut microbiome atlas model msp_0916, a genome-scale metabolic model of Bifidobacterium animalis (metagenomic species pangenome msp_0916). It holds 50 reactions.
The model file names no subsystems; reactions are grouped by the subsystem or pathway that their identifiers have in BiGG, VMH, KEGG or MetaCyc, so a group may be only a fragment of its pathway.

1. Cytidine-5'-monophosphate phosphoribo(deoxyribo)hydrolase (rxn00362), EC 3.2.2.10
   H2O + CMP <-> ribose-5-phosphate + Cytosine  (cytosol)

2. Uracil hydro-lyase (adding D-ribose 5-phosphate) (rxn00776), EC 4.2.1.70
   Uracil + ribose-5-phosphate -> H2O + Pseudouridine 5'-phosphate  (cytosol)

3. Cytosine aminohydrolase (rxn00717), EC 3.5.4.1
   H2O + H+ + Cytosine -> NH3 + Uracil  (cytosol)

4. UMP:pyrophosphate phosphoribosyltransferase (rxn00711), EC 2.4.2.9
   Uracil + PRPP -> PPi + UMP  (cytosol)

5. ATP:nucleoside-phosphate phosphotransferase (rxn00119), EC 2.7.4.4, 2.7.4.14, 2.7.4.22, 2.7.4.-
   ATP + UMP <-> ADP + UDP  (cytosol)

6. Uridine 5'-monophosphate phosphohydrolase (rxn00708), EC 3.1.3.5, 3.1.3.5
   H2O + UMP -> Phosphate + H+ + Uridine  (cytosol)

7. ATP:uridine 5'-phosphotransferase (rxn00709), EC 2.7.1.48
   ATP + Uridine -> ADP + UMP  (cytosol)

8. Orotidine-5'-phosphate carboxy-lyase (rxn00710), EC 4.1.1.23
   H+ + Orotidylic acid <-> CO2 + UMP  (cytosol)

9. UTP:uridine 5'-phosphotransferase (rxn00712), EC 2.7.1.48
   UTP + Uridine -> UDP + UMP  (cytosol)

10. GTP:uridine 5'-phosphotransferase (rxn00713), EC 2.7.1.48
   GTP + Uridine -> GDP + UMP  (cytosol)

11. ITP:uridine 5'-phosphotransferase (rxn00715), EC 2.7.1.48
   ITP + Uridine -> IDP + UMP  (cytosol)

12. Uridine:orthophosphate ribosyltransferase (rxn01366), EC 2.4.2.2, 2.4.2.3
   Phosphate + H+ + Uridine <-> Uracil + Ribose 1-phosphate  (cytosol)

13. deoxyuridine:orthophosphate 2-deoxy-D-ribosyltransferase (rxn01799), EC 2.4.2.1, 2.4.2.4, 2.4.2.23, 2.4.2.2
   Phosphate + H+ + Deoxyuridine <-> Uracil + deoxyribose-1-phosphate  (cytosol)

14. Thymidine:orthophosphate deoxyribosyltransferase (rxn01146), EC 2.4.2.4
   Phosphate + H+ + Thymidine <-> Thymine + deoxyribose-1-phosphate  (cytosol)

15. Cytidine:orthophosphate alpha-D-ribosyltransferase (rxn01648), EC 2.4.2.2
   Phosphate + H+ + Cytidine <-> Cytosine + Ribose 1-phosphate  (cytosol)

16. dGTP:uridine 5'-phosphotransferase (rxn01370), EC 2.7.1.48
   dGTP + Uridine -> UMP + dGDP  (cytosol)

17. dUTP:uridine 5'-phosphotransferase (rxn01679), EC 2.7.1.48
   Uridine + dUTP -> UMP + dUDP  (cytosol)

18. ATP:dTMP phosphotransferase (rxn01517), EC 2.7.4.4, 2.7.4.9
   ATP + dUMP <-> ADP + dUDP  (cytosol)

19. Cytidine-5'-monophosphate phosphohydrolase (rxn00363), EC 3.1.3.5, 3.1.3.5
   H2O + CMP -> Phosphate + H+ + Cytidine  (cytosol)

20. ATP:cytidine 5'-phosphotransferase (rxn00365), EC 2.7.1.48
   ATP + Cytidine -> ADP + CMP  (cytosol)

21. UTP:cytidine 5'-phosphotransferase (rxn00368), EC 2.7.1.48
   UTP + Cytidine -> UDP + CMP  (cytosol)

22. GTP:cytidine 5'-phosphotransferase (rxn00369), EC 2.7.1.48
   GTP + Cytidine -> GDP + CMP  (cytosol)

23. ITP:cytidine 5'-phosphotransferase (rxn00707), EC 2.7.1.48
   ITP + Cytidine -> CMP + IDP  (cytosol)

24. Cytidine aminohydrolase (rxn01368), EC 3.5.4.5
   H2O + H+ + Cytidine -> NH3 + Uridine  (cytosol)

25. dGTP:cytidine 5'-phosphotransferase (rxn01510), EC 2.7.1.48
   dGTP + Cytidine -> CMP + dGDP  (cytosol)

26. dUTP:cytidine 5'-phosphotransferase (rxn01706), EC 2.7.1.48
   dUTP + Cytidine -> CMP + dUDP  (cytosol)

27. ATP:CMP phosphotransferase (rxn00364), EC 2.7.4.14
   ATP + CMP <-> ADP + CDP  (cytosol)

28. Carbon-dioxide:L-glutamine amido-ligase (ADP-forming, (rxn00414), EC 6.3.5.5
   H2O + 2 ATP + L-Glutamine + H2CO3 -> 2 ADP + Phosphate + L-Glutamate + H+ + Carbamoylphosphate  (cytosol)

29. Carbamoyl-phosphate:L-aspartate carbamoyltransferase (rxn01018), EC 2.1.3.2
   L-Aspartate + Carbamoylphosphate -> Phosphate + 2 H+ + N-Carbamoyl-L-aspartate  (cytosol)

30. (S)-Dihydroorotate amidohydrolase (rxn01465), EC 3.5.2.3
   H2O + S-Dihydroorotate <-> H+ + N-Carbamoyl-L-aspartate  (cytosol)

31. 5-Methylcytosine aminohydrolase (rxn01025), EC 3.5.4.1
   H2O + H+ + 5-Methylcytosine -> NH3 + Thymine  (cytosol)

32. ATP:dTMP phosphotransferase (rxn01513), EC 2.7.4.12, 2.7.4.9
   ATP + dTMP <-> ADP + dTDP  (cytosol)

33. Deoxycytidine aminohydrolase (rxn01800), EC 3.5.4.14, 3.5.4.5
   H2O + H+ + Deoxycytidine -> NH3 + Deoxyuridine  (cytosol)

34. ATP:deoxyuridine 5'-phosphotransferase (rxn01518), EC 2.7.1.21
   ATP + Deoxyuridine -> ADP + dUMP  (cytosol)

35. 5'-nucleotidase (dUMP) (rxn01521), EC 3.1.3.5, 3.1.3.5
   H2O + dUMP -> Phosphate + H+ + Deoxyuridine  (cytosol)

36. ATP:pseudouridine 5'-phosphotransferase (rxn02375), EC 2.7.1.83
   ATP + Pseudouridine -> ADP + Pseudouridine 5'-phosphate  (cytosol)

37. 2',3'-Cyclic UMP 3'-nucleotidohydrolase (rxn02522), EC 3.1.4.16
   H2O + 2',3'-Cyclic UMP -> 3'-UMP  (cytosol)

38. Uridine 3'-monophosphate phosphohydrolase (rxn01367), EC 3.1.3.6
   H2O + 3'-UMP -> Phosphate + H+ + Uridine  (cytosol)

39. 2',3'-Cyclic CMP 3'-nucleotidohydrolase (rxn02762), EC 3.1.4.16
   H2O + 2',3'-Cyclic CMP -> 3'-CMP  (cytosol)

40. Cytidine 3'-phosphate phosphohydrolase (rxn01704), EC 3.1.3.6
   H2O + 3'-CMP -> Phosphate + H+ + Cytidine  (cytosol)

41. TRDR (rxn05289), EC 1.6.4.5, 1.8.1.9
   NADP + trdrd -> NADPH + H+ + trdox  (cytosol)

42. 2'-Deoxyuridine 5'-diphosphate:oxidized-thioredoxin (rxn06075), EC 1.17.4.1
   UDP + trdrd -> H2O + dUDP + trdox  (cytosol)

43. CTP aminohydrolase (rxn00407), EC 3.5.4.13
   H2O + CTP + H+ -> NH3 + UTP  (cytosol)

44. UTP:ammonia ligase(ADP-forming) (rxn00410), EC 6.3.4.2
   ATP + NH3 + UTP <-> ADP + Phosphate + CTP + 2 H+  (cytosol)

45. UTP:ammonia ligase(ADP-forming) (rxn00412), EC 6.3.4.2
   H2O + ATP + L-Glutamine + UTP -> ADP + Phosphate + L-Glutamate + CTP + 2 H+  (cytosol)

46. Ribonucleotide reductase: UTP (rxn05236), EC 1.17.4.2
   UTP + trdrd -> H2O + dUTP + trdox  (cytosol)

47. dUTP nucleotidohydrolase (rxn01519), EC 3.6.1.19, 3.6.1.23
   H2O + dUTP -> PPi + dUMP  (cytosol)

48. (S)-Dihydroorotate:oxygen oxidoreductase (rxn01360), EC 1.3.3.1, 1.3.99.11
   O2 + S-Dihydroorotate -> H2O2 + Orotate  (cytosol)

49. (S)-Dihydroorotate:(acceptor) oxidoreductase (rxn01361), EC 1.3.1.14, 1.3.99.11, 1.3.3.2
   NADH + H+ + Orotate -> NAD + S-Dihydroorotate  (cytosol)

50. Orotidine-5'-phosphate:pyrophosphate phosphoribosyltransferase (rxn01362), EC 2.4.2.10
   PRPP + Orotate -> PPi + Orotidylic acid  (cytosol)